One subsystem of NT5044 (franciscozorrilla/melanie_screen_GEMs), a genome-scale metabolic model of an organism or community that the file does not name: 3 reactions and 3 genes.
The model file names no subsystems; reactions are grouped by the subsystem or pathway that their identifiers have in BiGG, VMH, KEGG or MetaCyc, so a group may be only a fragment of its pathway.

- L-Arabinose + H+ + NADPH <-> NADP+ + L Arabinitol in the cytosol. Arabinose reductase (EC 1.1.1.2, 1.1.1.21), encoded by NC_017867_1_660.
- 3 H2O + Alpha L Arabinan -> 3 L-Arabinose in the extracellular space. Alpha N arabinofuranosidase, encoded by NC_017867_1_58.
- 2 H2O + Dextrin -> 2 D-Glucose in the cytosol. Maltodextrin glucosidase  dextrin, encoded by NC_017867_1_1531.

Subsystem: Carbohydrates and related molecules